Pantothenate and CoA biosynthesis in an organism or community that the file does not name
Subsystem of Model Exported from COBRA Toolbox (HaijiaoShi/BIM), a genome-scale metabolic model of an organism or community that the file does not name. It holds 3 reactions and 1 gene.
The model file names no subsystems; reactions are grouped by the subsystem or pathway that their identifiers have in BiGG, VMH, KEGG or MetaCyc, so a group may be only a fragment of its pathway.

- 2-Dehydropantoate + 0.45286 prot_GTHT12_01478 → 3-Methyl-2-oxobutanoic + Formaldehyde in the cytosol. 2-dehydropantoate formaldehyde-lyase (3-methyl-2-oxobutanoate-forming) (No1) (EC 2.1.2.11, 4.1.2.12), encoded by RTMO04195.
- Apo-[acyl-carrier-protein] + CoA → Acyl-carrier + Adenosine 3,5-bisphosphate in the cytosol. CoA:apo-[acyl-carrier-protein] pantetheinephosphotransferase, no gene assigned.
- Acyl-carrier + Adenosine 3,5-bisphosphate → Apo-[acyl-carrier-protein] + CoA in the cytosol. CoA:apo-[acyl-carrier-protein] pantetheinephosphotransferase (reversible), no gene assigned.